One subsystem of Pichia pastoris genome-scale metabolic model (EricAntonGarcia/AlgorithmsRPP), a genome-scale metabolic model of Komagataella pastoris: 5 reactions and 6 genes.

1. D-arabinitol dehydrogenase (D-xyulose-forming), EC 1.1.1.11
   h+ + Nicotinamide adenine dinucleotide - reduced + d-xylulose -> nad+ + d-arabitol  (cytosol)
   Genes: PAS_chr2-1_0775

2. beta-D-Glucose:NADP+ 1-oxoreductase, EC 1.1.1.47
   beta-d-glucose + Nicotinamide adenine dinucleotide phosphate -> h+ + Nicotinamide adenine dinucleotide phosphate - reduced + d-glucono-1,5-lactone  (cytosol)

3. spontaneous conversion
   H2O + d-glucono-1,5-lactone <-> h+ + d-gluconate  (cytosol)

4. gluconokinase, EC 2.7.1.12
   ATP + d-gluconate -> h+ + ADP + 6-phospho-d-gluconate  (cytosol)
   Genes: PAS_chr1-4_0669

5. phosphoribosylpyrophosphate synthetase, EC 2.7.6.1
   ATP + alpha-d-ribose 5-phosphate <-> h+ + AMP + 5-phospho-alpha-d-ribose 1-diphosphate  (cytosol)
   Genes: PAS_chr2-2_0174 or PAS_chr3_0062 or PAS_chr1-1_0436 or PAS_chr1-1_0006

Subsystem: Pentose phosphate pathway